blankName (SysBioChalmers/Yarrowia_Multifactor): Glycerolipid metabolism
Organism: Yarrowia lipolytica CLIB122
41 reactions and 25 genes.

1. DGPP phosphatase (3224g)
   H2O + 1,2-diacylglycerol 3-diphosphate → phosphate + phosphatidate + H+_p+1  (vacuolar membrane)
   Genes: YALI0B14531g

2. diacylglycerol pyrophosphate phosphatase (337u_1)
   H2O + phosphatidate → phosphate + diglyceride  (vacuolar membrane)
   Genes: YALI0B14531g

3. DAG lipase, mitochondrion (3304g)
   diglyceride + H2O → 1-monoglyceride + fatty acid + H+_p+1  (mitochondrion)
   Genes: YALI0E31515g

4. diacylglycerol pyrophosphate phosphatase (337u)
   H2O + phosphatidate → phosphate + diglyceride  (endoplasmic reticulum membrane)
   Genes: YALI0D27016g

5. PC diacylglycerol acyltransferase (2948g)
   phosphatidylcholine + diglyceride → triglyceride + 1-acylglycerophosphocholine  (endoplasmic reticulum membrane)
   Genes: YALI0E16797g

6. PC diacylglycerol acyltransferase (reversible) (2948g_REV)
   triglyceride + 1-acylglycerophosphocholine → phosphatidylcholine + diglyceride  (endoplasmic reticulum membrane)
   Genes: YALI0E16797g

7. diacylglycerol acyltransferase (336u_1_EXP_1)
   diglyceride + acyl-CoA → triglyceride + CoA  (endoplasmic reticulum membrane)
   Genes: YALI0E32769g

8. diacylglycerol acyltransferase (336u_1_EXP_2)
   diglyceride + acyl-CoA → triglyceride + CoA  (endoplasmic reticulum membrane)
   Genes: YALI0D07986g

9. diacylglycerol pyrophosphate phosphatase (337u_2)
   H2O + phosphatidate → phosphate + diglyceride  (Golgi membrane)
   Genes: YALI0B14531g

10. glycerol-3-phosphate/dihydroxyacetone phosphate acyltransferase (496)
   acyl-CoA + glycerol 3-phosphate → CoA + 1-acyl-sn-glycerol 3-phosphate  (lipid particle)
   Genes: YALI0C00209g

11. extracellular tributyrin hydrolysis (iNL2010)
   tributyrin + H2O → butyrate + dibutyrin  (extracellular)
   Genes: YALI0A20350g

12. extracellular dibutyrin hydrolysis (iNL2011)
   dibutyrin + H2O → butyrate + monobutyrate  (extracellular)
   Genes: YALI0A20350g

13. extracellular monobutyrate hydrolysis (iNL2012)
   monobutyrate + H2O → glycerol + butyrate  (extracellular)
   Genes: YALI0A20350g

14. triacylglycerol lipase (1053u_EXP_1)
   H2O + triglyceride → H+_p+1 + fatty acid + diglyceride  (lipid particle)
   Genes: YALI0D17534g

15. DAG lipase, lipid particle (3296g)
   H2O + diglyceride → H+_p+1 + fatty acid + 1-monoglyceride  (lipid particle)
   Genes: YALI0D16379g

16. MAG lipase (3308g)
   H2O + 1-monoglyceride → H+_p+1 + glycerol + fatty acid  (lipid particle)
   Genes: YALI0C14520g

17. diacylglycerol acyltransferase (336u_EXP_1)
   diglyceride + acyl-CoA → triglyceride + CoA  (lipid particle)
   Genes: YALI0E32769g

18. triacylglycerol lipase (1053u_EXP_2)
   H2O + triglyceride → H+_p+1 + fatty acid + diglyceride  (lipid particle)
   Genes: YALI0F10010g

19. diacylglycerol acyltransferase (336u_EXP_2)
   diglyceride + acyl-CoA → triglyceride + CoA  (lipid particle)
   Genes: YALI0D07986g

20. alcohol dehydrogenase (glycerol, NADP) (164_EXP_1)
   H+_p+1 + D-glyceraldehyde + NADPH → glycerol + NADP(+)  (cytoplasm)
   Genes: YALI0A15906g

21. glycerol dehydrogenase (NADP-dependent) (487_EXP_1)
   glycerol + NADP(+) → H+_p+1 + NADPH + glycerone  (cytoplasm)
   Genes: YALI0A15906g Closed in the default model.

22. alcohol dehydrogenase (glycerol, NADP) (164_EXP_10)
   H+_p+1 + D-glyceraldehyde + NADPH → glycerol + NADP(+)  (cytoplasm)
   Genes: YALI0D07634g

23. glycerol dehydrogenase (NADP-dependent) (487_EXP_2)
   glycerol + NADP(+) → H+_p+1 + NADPH + glycerone  (cytoplasm)
   Genes: YALI0B07117g Closed in the default model.

24. alcohol dehydrogenase (glycerol, NADP) (164_EXP_2)
   H+_p+1 + D-glyceraldehyde + NADPH → glycerol + NADP(+)  (cytoplasm)
   Genes: YALI0B07117g

25. glycerol dehydrogenase (NADP-dependent) (487_EXP_3)
   glycerol + NADP(+) → H+_p+1 + NADPH + glycerone  (cytoplasm)
   Genes: YALI0B21780g Closed in the default model.

26. alcohol dehydrogenase (glycerol, NADP) (164_EXP_3)
   H+_p+1 + D-glyceraldehyde + NADPH → glycerol + NADP(+)  (cytoplasm)
   Genes: YALI0B21780g

27. glycerol dehydrogenase (NADP-dependent) (487_EXP_4)
   glycerol + NADP(+) → H+_p+1 + NADPH + glycerone  (cytoplasm)
   Genes: YALI0C09119g Closed in the default model.

28. alcohol dehydrogenase (glycerol, NADP) (164_EXP_4)
   H+_p+1 + D-glyceraldehyde + NADPH → glycerol + NADP(+)  (cytoplasm)
   Genes: YALI0C09119g

29. glycerol dehydrogenase (NADP-dependent) (487_EXP_5)
   glycerol + NADP(+) → H+_p+1 + NADPH + glycerone  (cytoplasm)
   Genes: YALI0C13508g Closed in the default model.

30. alcohol dehydrogenase (glycerol, NADP) (164_EXP_5)
   H+_p+1 + D-glyceraldehyde + NADPH → glycerol + NADP(+)  (cytoplasm)
   Genes: YALI0C13508g

31. glycerol dehydrogenase (NADP-dependent) (487_EXP_6)
   glycerol + NADP(+) → H+_p+1 + NADPH + glycerone  (cytoplasm)
   Genes: YALI0D04092g Closed in the default model.

32. alcohol dehydrogenase (glycerol, NADP) (164_EXP_6)
   H+_p+1 + D-glyceraldehyde + NADPH → glycerol + NADP(+)  (cytoplasm)
   Genes: YALI0D04092g

33. glycerol dehydrogenase (NADP-dependent) (487_EXP_7)
   glycerol + NADP(+) → H+_p+1 + NADPH + glycerone  (cytoplasm)
   Genes: YALI0E18348g Closed in the default model.

34. alcohol dehydrogenase (glycerol, NADP) (164_EXP_7)
   H+_p+1 + D-glyceraldehyde + NADPH → glycerol + NADP(+)  (cytoplasm)
   Genes: YALI0E18348g

35. glycerol dehydrogenase (NADP-dependent) (487_EXP_8)
   glycerol + NADP(+) → H+_p+1 + NADPH + glycerone  (cytoplasm)
   Genes: YALI0F06974g Closed in the default model.

36. alcohol dehydrogenase (glycerol, NADP) (164_EXP_8)
   H+_p+1 + D-glyceraldehyde + NADPH → glycerol + NADP(+)  (cytoplasm)
   Genes: YALI0F06974g

37. glycerol dehydrogenase (NADP-dependent) (487_EXP_9)
   glycerol + NADP(+) → H+_p+1 + NADPH + glycerone  (cytoplasm)
   Genes: YALI0F18590g Closed in the default model.

38. alcohol dehydrogenase (glycerol, NADP) (164_EXP_9)
   H+_p+1 + D-glyceraldehyde + NADPH → glycerol + NADP(+)  (cytoplasm)
   Genes: YALI0F18590g

39. glycerol kinase (488)
   ATP + glycerol → H+_p+1 + ADP + glycerol 3-phosphate  (cytoplasm)
   Genes: YALI0F00484g

40. dihydroxyacetone kinase (354_EXP_1)
   ATP + glycerone → H+_p+1 + ADP + dihydroxyacetone phosphate  (cytoplasm)
   Genes: YALI0F09273g

41. dihydroxyacetone kinase (354_EXP_2)
   ATP + glycerone → H+_p+1 + ADP + dihydroxyacetone phosphate  (cytoplasm)
   Genes: YALI0E20691g